AGORA2 Escherichia coli DEC4D: Plant polysaccharide degradation
Organism: Escherichia coli DEC4D
6 reactions and 5 genes.

- Apigenin 7-O-beta-D-glucoside + UDP-apiose <=> Apigenin 7-O-[beta-D-apiosyl-(1->2)-beta-D-glucoside] + proton + UDP in the cytosol. UDP-apiose:apigenin 7-O-beta-D-glucoside 2-O-beta-D-apiofuranosyltransferase, encoded by BC60_RS22965.
- L-arabinose + ATP <=> ADP + beta-L-Arabinose 1-phosphate in the cytosol. ATP:L-arabinose 1-phosphotransferase, encoded by WP_000144081.1 or BC60_RS03175.
- Water + Melibiose => D-Galactose + D-glucose in the cytosol. a-galactosidase (melibiose) (EC 3.2.1.22), encoded by BC60_RS02285.
- Water + Stachyose <=> D-Galactose + Raffinose in the cytosol. a-galactosidase (stachyose) (EC 3.2.1.22), encoded by BC60_RS02285.
- Water + Raffinose => D-Galactose + Sucrose in the cytosol. Raffinose galactohydrolase (EC 3.2.1.22), encoded by BC60_RS02285.
- Benzaldehyde cyanohydrin + Vicianose <=> Water + (R)-Vicianin in the cytosol. Vicianin hydrolase, encoded by BC60_RS04280.

Genes: BC60_RS22965, WP_000144081.1, BC60_RS03175, BC60_RS02285, BC60_RS04280